. (ModelSEED/MicrobiomeNotebooks): D-Glutamine and D-glutamate metabolism
Organism: an organism or community that the file does not name
3 reactions and 3 genes.
The model file names no subsystems; reactions are grouped by the subsystem or pathway that their identifiers have in BiGG, VMH, KEGG or MetaCyc, so a group may be only a fragment of its pathway.

1. UDP-N-acetylmuramate:L-alanine ligase (ADP-forming) (rxn02286_c0), EC 6.3.2.8
   ATP + L-Alanine + UDP-MurNAc → ADP + Phosphate + H+ + UDP-N-acetylmuramoyl-L-alanine  (cytosol)
   Genes: DDCNLE_12765

2. UDP-N-acetylmuramoyl-L-alanine:D-glutamate ligase(ADP-forming) (rxn02008_c0), EC 6.3.2.9
   ATP + D-Glutamate + UDP-N-acetylmuramoyl-L-alanine → ADP + Phosphate + H+ + UDP-N-acetylmuramoyl-L-alanyl-D-glutamate  (cytosol)
   Genes: DDCNLE_07000

3. glutamate racemase (rxn00193_c0), EC 5.1.1.3
   L-Glutamate ⇌ D-Glutamate  (cytosol)
   Genes: DDCNLE_03905